Triacylglycerol Degradation TG(18:1(9Z)/18:2(9Z,12Z)/16:0) (SMP0012804, PW013667)

Organism: Arabidopsis thaliana
Category: Metabolite Pathway / Metabolic

Description:
In higher plants, the primary seed storage reserve is triacylglycerol rather than carbohydrates. Thus, triacylglycerol degradation is an important pathway from which plants obtain energy for growth. First, triacylglycerol lipase, an enzyme localized to the oil body (storage vacuole) membrane, catalyzes the conversion of a triglyceride into a 1,2-diglyceride. Second, the predicted enzyme diglyceride lipase (coloured orange in the image) is theorized to catalyze the conversion of a 1,2-diglyceride iinto a 2-acylglycerol. Third, a 2-acylglycerol is spontaneously converted into a 1-monoglyceride. Fourth, acylhydrolase catalyzes the conversion of a 1-monoglyceride into glycerol. Fifth, glycerol kinase catalyzes the conversion of glycerol into glycerol 3-phosphate. Sixth, glycerol-3-phosphate dehydrogenase (coloured dark green in the image), localized to the mitochondrial inner membrane, catalyzes the conversion of glycerol 3-phosphate into glycerone phosphate.

Reactions:
1. Water + TG(18:1(9Z)/18:2(9Z,12Z)/16:0) => Palmitic acid + Hydrogen Ion + DG(18:1(9Z)/18:2(9Z,12Z)/0:0); catalysed by triacylglycerol lipase (SDP1); EC 3.1.1.3
2. Water + DG(18:1(9Z)/18:2(9Z,12Z)/0:0) => Oleic acid + Hydrogen Ion + MG(0:0/18:2(9Z,12Z)/0:0); catalysed by diglyceride lipase (?); EC 3.1.1.34/3.1.1.79
3. MG(0:0/18:2(9Z,12Z)/0:0) => MG(18:2(9Z,12Z)/0:0/0:0); spontaneous
4. Water + MG(18:2(9Z,12Z)/0:0/0:0) => Glycerol + Linoleic acid + Hydrogen Ion; catalysed by acylhydrolase (DSEL); EC 3.1.1.23
5. Glycerol + Adenosine triphosphate <=> Adenosine diphosphate + Hydrogen Ion + Glycerol 3-phosphate; catalysed by glycerol kinase (NHO1); EC 2.7.1.30
6. Transport: Glycerol 3-phosphate [Cytosol] => Glycerol 3-phosphate [Mitochondrial Inner Membrane]; transporter: glycerol 3-phosphate transporter (?)
7. Glycerol 3-phosphate + an electron-transfer quinone => Glycerone phosphate + electron-transfer quinol; catalysed by glycerol-3-phosphate dehydrogenase (SDP6); EC 1.1.5.3

Linked pathways:
diacylglycerol and triacylglycerol biosynthesis via TG(18:1(9Z)/18:2(9Z,12Z)/16:0)

Proteins:
glycerol kinase (NHO1, Q9M8L4); acylhydrolase (DSEL, O49523); glycerol 3-phosphate transporter (?, Z0Z000); glycerol-3-phosphate dehydrogenase (SDP6, Q9SS48); diglyceride lipase (?, Z0Z000); triacylglycerol lipase (SDP1, Q9LZA6)

Metabolites:
Adenosine diphosphate; Adenosine triphosphate; DG(18:1(9Z)/18:2(9Z,12Z)/0:0); Glycerol; Glycerol 3-phosphate; Glycerone phosphate; Hydrogen Ion; Linoleic acid; MG(0:0/18:2(9Z,12Z)/0:0); MG(18:2(9Z,12Z)/0:0/0:0); Oleic acid; Palmitic acid; TG(18:1(9Z)/18:2(9Z,12Z)/16:0); Water; an electron-transfer quinone; electron-transfer quinol

References:
PMID 22303259, PMID 21477884, PMID 14756771, PMID 12586344, PMID 11130712, PMID 27862469, PMID 11130713